Degradation of aromatic compounds - Streptomyces sp. S1D4-11
KEGG pathway stsd01220
Organism: Streptomyces sp. S1D4-11 (Prokaryotes > Bacteria > Actinomycetota > Streptomyces)
The steps and any description are KEGG's general ones. This genome's genes are matched to them by orthology.
Class: Pathway map

Xylene degradation, xylene => methylbenzoate (module M00537, partly present):
1) p-Xylene => 4-Methylbenzyl alcohol. Reaction R05288. No gene is listed for this step.
2) 4-Methylbenzyl alcohol => p-Tolualdehyde. 4-Methylbenzyl alcohol + NAD+ <=> p-Tolualdehyde + NADH + H+ (R05282, EC 1.1.1.90). Catalysed by aryl-alcohol dehydrogenase: HEP87_47300.
3) p-Tolualdehyde => Toluate. p-Tolualdehyde + NADP+ + H2O <=> Toluate + NADPH + H+ (R05289, EC 1.2.1.28). Catalysed by benzaldehyde dehydrogenase (NAD): HEP87_46210.
4) New starting compound: o-Xylene => 2-Methylbenzyl alcohol. Reaction R05442. No gene is listed for this step.
5) 2-Methylbenzyl alcohol => 2-Methylbenzaldehyde. 2-Methylbenzyl alcohol + NAD+ <=> 2-Methylbenzaldehyde + NADH + H+ (R05348, EC 1.1.1.90). Catalysed by aryl-alcohol dehydrogenase: HEP87_47300.
6) 2-Methylbenzaldehyde => o-Toluate. 2-Methylbenzaldehyde + NADP+ + H2O <=> o-Toluate + NADPH + H+ (R05663, EC 1.2.1.28). Catalysed by benzaldehyde dehydrogenase (NAD): HEP87_46210.
7) New starting compound: m-Xylene => 3-Methylbenzyl alcohol. Reaction R05443. No gene is listed for this step.
8) 3-Methylbenzyl alcohol => 3-Methylbenzaldehyde. 3-Methylbenzyl alcohol + NAD+ <=> 3-Methylbenzaldehyde + NADH + H+ (R05347, EC 1.1.1.90). Catalysed by aryl-alcohol dehydrogenase: HEP87_47300.
9) 3-Methylbenzaldehyde => m-Methylbenzoate. 3-Methylbenzaldehyde + NADP+ + H2O <=> m-Methylbenzoate + NADPH + H+ (R05664, EC 1.2.1.28). Catalysed by benzaldehyde dehydrogenase (NAD): HEP87_46210.

Toluene degradation, toluene => benzoate (module M00538, partly present):
1) Toluene => Benzyl alcohol. Reaction R02550. No gene is listed for this step.
2) Benzyl alcohol => Benzaldehyde. Benzyl alcohol + NAD+ <=> Benzaldehyde + NADH + H+ (R01763, EC 1.1.1.90). Catalysed by aryl-alcohol dehydrogenase: HEP87_47300.
3) Benzaldehyde => Benzoate. Benzaldehyde + NAD+ + H2O <=> Benzoate + NADH + H+ (R01419, EC 1.2.1.28). Catalysed by benzaldehyde dehydrogenase (NAD): HEP87_46210.

Further reactions:
- 2-Hydroxymuconate <=> gamma-Oxalocrotonate (R03966, EC 5.3.2.6). Catalysed by 4-oxalocrotonate tautomerase: HEP87_08280, HEP87_40510.
- 2-Hydroxy-2,4-pentadienoate => 4-Hydroxy-2-oxopentanoate. 2-Hydroxy-2,4-pentadienoate + H2O <=> 4-Hydroxy-2-oxopentanoate (R02601, EC 4.2.1.80). Catalysed by 2-keto-4-pentenoate hydratase: HEP87_52280.
- 4-Hydroxy-2-oxopentanoate => Pyruvate + Acetaldehyde. Acetaldehyde + Pyruvate <=> 4-Hydroxy-2-oxopentanoate (R00750, EC 4.1.3.39). Catalysed by 4-hydroxy 2-oxovalerate aldolase: dmpG (HEP87_09915).
- 2-Hydroxy-5-methyl-cis,cis-muconate <=> 2-Oxo-5-methyl-cis-muconate (R05389, EC 5.3.2.6). Catalysed by 4-oxalocrotonate tautomerase: HEP87_08280, HEP87_40510.
- trans-Cinnamate => cis-3-(3-Carboxyethenyl)-3,5-cyclohexadiene-1,2-diol. trans-Cinnamate + Oxygen + NADH + H+ <=> cis-3-(3-Carboxyethenyl)-3,5-cyclohexadiene-1,2-diol + NAD+ (R06783, EC 1.14.12.19). Catalysed by 3-phenylpropionate/trans-cinnamate dioxygenase ferredoxin reductase component: HEP87_16600; 3-phenylpropionate/trans-cinnamate dioxygenase ferredoxin component: HEP87_05830, HEP87_15400.
- trans-3-Hydroxycinnamate => trans-2,3-Dihydroxycinnamate. trans-3-Hydroxycinnamate + Oxygen + NADH + H+ <=> trans-2,3-Dihydroxycinnamate + H2O + NAD+ (R06787, EC 1.14.13.127). Catalysed by 3-(3-hydroxy-phenyl)propionate hydroxylase: HEP87_60990.
- Benzylsuccinate => Benzylsuccinyl-CoA. Benzylsuccinate + Succinyl-CoA <=> Benzylsuccinyl-CoA + Succinate (R05588, EC 2.8.3.15). Catalysed by benzylsuccinate CoA-transferase BbsE subunit: HEP87_55035.
- E-Phenylitaconyl-CoA => (2S)-[(R)-Hydroxy(phenyl)methyl]succinyl-CoA. E-Phenylitaconyl-CoA + H2O <=> (2S)-[(R)-Hydroxy(phenyl)methyl]succinyl-CoA (R05599, EC 4.2.1.180). Catalysed by (E)-benzylidenesuccinyl-CoA hydratase: HEP87_54950.
- 5-Carboxymethyl-2-hydroxymuconate <=> 5-Carboxy-2-oxohept-3-enedioate (R04379, EC 5.3.3.10). Catalysed by 5-carboxymethyl-2-hydroxymuconate isomerase: HEP87_17165.
- 2-Oxo-2,3-dihydrofuran-5-acetate => 3-Oxoadipate. 2-Oxo-2,3-dihydrofuran-5-acetate + H2O <=> 3-Oxoadipate (R02991, EC 3.1.1.24). Catalysed by 3-oxoadipate enol-lactonase: HEP87_08475; 3-oxoadipate enol-lactonase / 4-carboxymuconolactone decarboxylase: pcaC (HEP87_41880), pcaD (HEP87_44550).
- 2-Hydroxycyclohexane-1-carbonyl-CoA => 2-Oxocyclohexane-1-carbonyl-CoA. 2-Hydroxycyclohexane-1-carbonyl-CoA + NAD+ <=> 2-Oxocyclohexane-1-carbonyl-CoA + NADH + H+ (R05582, EC 1.1.1.-). Catalysed by 2-hydroxycyclohexanecarboxyl-CoA dehydrogenase: HEP87_05315.
- 3,4-Dihydroxybenzoate => 3-Carboxy-cis,cis-muconate. 3,4-Dihydroxybenzoate + Oxygen <=> 3-Carboxy-cis,cis-muconate (R01631, EC 1.13.11.3). Catalysed by protocatechuate 3,4-dioxygenase, alpha subunit: pcaG (HEP87_44560).
- 2-Carboxy-2,5-dihydro-5-oxofuran-2-acetate => 2-Oxo-2,3-dihydrofuran-5-acetate. 2-Carboxy-2,5-dihydro-5-oxofuran-2-acetate <=> 2-Oxo-2,3-dihydrofuran-5-acetate + CO2 (R03470, EC 4.1.1.44). Catalysed by 4-carboxymuconolactone decarboxylase: HEP87_05320, HEP87_13105, HEP87_17740, HEP87_37020, HEP87_42290, HEP87_58285; 3-oxoadipate enol-lactonase / 4-carboxymuconolactone decarboxylase: pcaC, pcaD.
- 4-Hydroxybenzoate => 3,4-Dihydroxybenzoate. 4-Hydroxybenzoate + Oxygen + NADPH + H+ <=> 3,4-Dihydroxybenzoate + NADP+ + H2O (R01298, EC 1.14.13.2). Catalysed by p-hydroxybenzoate 3-monooxygenase: HEP87_46205.
- 3-Hydroxybenzaldehyde => 3-Hydroxybenzoate. 3-Hydroxybenzaldehyde + NAD+ + H2O <=> 3-Hydroxybenzoate + NADH + H+ (R07667, EC 1.2.1.28). Catalysed by benzaldehyde dehydrogenase (NAD): HEP87_46210.
- Phenol => 4-Hydroxybenzoate. 4-Hydroxybenzoate <=> Phenol + CO2 (R01238, EC 4.1.1.61). Catalysed by flavin prenyltransferase: HEP87_30860, HEP87_53735, HEP87_53745.
- Cyclohexanone => epsilon-Caprolactone. Cyclohexanone + Oxygen + NADPH + H+ <=> epsilon-Caprolactone + NADP+ + H2O (R02231, EC 1.14.13.22). Catalysed by cyclohexanone monooxygenase: HEP87_07105.
- epsilon-Caprolactone => 6-Hydroxyhexanoic acid. epsilon-Caprolactone + H2O <=> 6-Hydroxyhexanoic acid (R03751, EC 3.1.1.17). Catalysed by gluconolactonase: HEP87_24345.
- Adipate semialdehyde => Adipate. Adipate semialdehyde + NADP+ + H2O <=> Adipate + NADPH + H+ (R05099, EC 1.2.1.4). Catalysed by NADP-dependent aldehyde dehydrogenase: HEP87_15065, HEP87_55910.
- 2,4-Dichlorophenol => 3,5-Dichlorocatechol. 2,4-Dichlorophenol + Oxygen + NADPH + H+ <=> 3,5-Dichlorocatechol + NADP+ + H2O (R03997, EC 1.14.13.20). Catalysed by 2,4-dichlorophenol 6-monooxygenase: HEP87_03905.
- 2-Chloromaleylacetate => 2-Maleylacetate. 2-Chloromaleylacetate + NADH <=> 2-Maleylacetate + NAD+ + Cl- (R05355, EC 1.3.1.32). Catalysed by maleylacetate reductase: HEP87_58005.
- 4-Chlorophenol => 4-Chlorocatechol. 4-Chlorophenol + Oxygen + NADPH + H+ <=> 4-Chlorocatechol + NADP+ + H2O (R05441, EC 1.14.13.20). Catalysed by 2,4-dichlorophenol 6-monooxygenase: HEP87_03905.
- 3-(3-Hydroxyphenyl)propanoic acid => 3-(2,3-Dihydroxyphenyl)propanoate. 3-(3-Hydroxyphenyl)propanoic acid + Oxygen + NADH + H+ <=> 3-(2,3-Dihydroxyphenyl)propanoate + H2O + NAD+ (R06786, EC 1.14.13.127). Catalysed by 3-(3-hydroxy-phenyl)propionate hydroxylase: HEP87_60990.
- Phenylpropanoate => cis-3-(Carboxy-ethyl)-3,5-cyclo-hexadiene-1,2-diol. Phenylpropanoate + Oxygen + NADH + H+ <=> cis-3-(Carboxy-ethyl)-3,5-cyclo-hexadiene-1,2-diol + NAD+ (R06782, EC 1.14.12.19). Catalysed by 3-phenylpropionate/trans-cinnamate dioxygenase ferredoxin reductase component: HEP87_16600; 3-phenylpropionate/trans-cinnamate dioxygenase ferredoxin component: HEP87_05830, HEP87_15400.
- 1-Hydroxymethylnaphthalene => 1-Naphthaldehyde. 1-Hydroxymethylnaphthalene + NAD+ <=> 1-Naphthaldehyde + NADH + H+ (R06917, EC 1.1.1.1). Catalysed by S-(hydroxymethyl)glutathione dehydrogenase / alcohol dehydrogenase: HEP87_17970; alcohol dehydrogenase, propanol-preferring: HEP87_06130, HEP87_35725.
- (2-Naphthyl)methanol => 2-Naphthaldehyde. (2-Naphthyl)methanol + NAD+ <=> 2-Naphthaldehyde + NADH + H+ (R06927, EC 1.1.1.1). Catalysed by S-(hydroxymethyl)glutathione dehydrogenase / alcohol dehydrogenase: HEP87_17970; alcohol dehydrogenase, propanol-preferring: HEP87_06130, HEP87_35725.
- 2-Bromomaleylacetate => 2-Maleylacetate. 2-Bromomaleylacetate + NADH + H+ <=> 2-Maleylacetate + NAD+ + Bromide (R07781, EC 1.3.1.32). Catalysed by maleylacetate reductase: HEP87_58005.
